Glycolysis / Gluconeogenesis in Streptococcus pneumoniae (strain 70585)
Subsystem of Path2Models BMID000000140892, a genome-scale metabolic model of Streptococcus pneumoniae (strain 70585). It holds 43 reactions and 58 genes.
The model assigns no subsystems; reactions are grouped by the KEGG pathway of their KEGG reaction, so a group may be only a fragment of its pathway. Arrows are two-way because the pipeline did not curate directions.

reaction | equation | compartment | EC | gene rule | PMID
D-fructose-1,6-bisphosphate D-glyceraldehyde-3-phosphate-lyase (glycerone-phosphate-forming) | D-fructofuranose 1,6-bisphosphate(4-) <=> D-glyceraldehyde 3-phosphate + glycerone phosphate | intracellular | 4.1.2.13 | SP70585_0667 or MetaCyc_GH4U_654_MONOMER | -
D-glyceraldehyde-3-phosphate:NAD+ oxidoreductase (phosphorylating) | H(+) + NADH(2-) + 3-phosphonato-D-glyceroyl phosphate(4-) <=> D-glyceraldehyde 3-phosphate + NAD(+) + phosphate | intracellular | 1.2.1.12, 1.2.1.13, 1.2.1.59 | SP70585_2099 or MetaCyc_GH4U_2056_MONOMER | -
D-glyceraldehyde-3-phosphate aldose-ketose-isomerase | glycerone phosphate <=> D-glyceraldehyde 3-phosphate | intracellular | 5.3.1.1 | SP70585_1615 or MetaCyc_GH4U_1575_MONOMER | -
D-glyceraldehyde 3-phosphate:NADP+ oxidoreductase | H2O + NADP(+) + D-glyceraldehyde 3-phosphate <=> 2 H(+) + 3-phospho-D-glycerate + NADPH | intracellular | 1.2.1.9 | SP70585_1190 or MetaCyc_GH4U_1162_MONOMER | -
2-Phospho-D-glycerate 2,3-phosphomutase | 3-phospho-D-glycerate <=> 2-phospho-D-glycerate | intracellular | 5.4.2.1, 5.4.2.4 | SP70585_0295 or SP70585_1025 or SP70585_1696 or MetaCyc_GH4U_83_MONOMER or MetaCyc_GH4U_294_MONOMER or MetaCyc_GH4U_1005_MONOMER or MetaCyc_GH4U_1656_MONOMER | -
2-phospho-D-glycerate hydro-lyase (phosphoenolpyruvate-forming) | H2O + phosphoenolpyruvate <=> 2-phospho-D-glycerate | intracellular | 4.2.1.11 | SP70585_1199 or MetaCyc_GH4U_1170_MONOMER | -
ATP:3-phospho-D-glycerate 1-phosphotransferase | 3-phosphonato-D-glyceroyl phosphate(4-) + ADP <=> 3-phospho-D-glycerate + ATP | intracellular | 2.7.2.3 | SP70585_0559 or MetaCyc_GH4U_549_MONOMER | -
D-glyceraldehyde-3-phosphate:ferredoxin oxidoreductase | 2 H(+) + 3-phospho-D-glycerate + 2 reduced ferredoxin <=> 2 oxidized ferredoxin + H2O + D-glyceraldehyde 3-phosphate | intracellular | 1.2.7.5, 1.2.7.6 | SP70585_1190 | -
D-glyceraldehyde-3-phosphate:NADP+ oxidoreductase (phosphorylating) | H(+) + 3-phosphonato-D-glyceroyl phosphate(4-) + NADPH <=> NADP(+) + D-glyceraldehyde 3-phosphate + phosphate | intracellular | 1.2.1.13, 1.2.1.59 | SP70585_2099 | -
Ethanol:NADP+ oxidoreductase | H(+) + NADPH + acetaldehyde <=> ethanol + NADP(+) | intracellular | 1.1.1.1, 1.1.1.184, 1.1.1.191, 1.1.1.2, 1.1.1.21, 1.1.1.215, 1.1.1.263, 1.1.1.265, 1.1.1.283, 1.1.1.71, 1.1.1.72, 1.1.1.79, 1.1.1.91 | SP70585_0344 or SP70585_1910 or SP70585_2111 or SP70585_2143 | -
ethanol:NAD+ oxidoreductase | H(+) + NADH(2-) + acetaldehyde <=> ethanol + NAD(+) | intracellular | 1.1.1.1, 1.1.1.6, 1.1.1.71, 1.1.1.78 | SP70585_0344 or SP70585_1910 or SP70585_2111 or SP70585_2143 | -
ethanol:cytochrome c oxidoreductase | 2 H(+) + 2 ferrocytochrome c + acetaldehyde <=> 2 ferricytochrome c + ethanol | intracellular | 1.1.2.8 | SP70585_0344 or SP70585_1910 or SP70585_2111 or SP70585_2143 | -
ethanol:cytochrome c oxidoreductase | 2 H(+) + 2 a reduced cytochrome cL + acetaldehyde <=> ethanol + 2 Cytochrome cL | intracellular | 1.1.2.7 | SP70585_0344 or SP70585_1910 or SP70585_2111 or SP70585_2143 | -
(S)-Lactate:NAD+ oxidoreductase | H(+) + NADH(2-) + pyruvate <=> (S)-lactate + NAD(+) | intracellular | 1.1.1.27 | SP70585_1267 or MetaCyc_GH4U_1237_MONOMER | -
enzyme N6-(dihydrolipoyl)lysine:NAD+ oxidoreductase | H(+) + NADH(2-) + Enzyme N6-(lipoyl)lysine <=> dihydrolipoylprotein + NAD(+) | intracellular | 1.8.1.4 | SP70585_1213 or SP70585_1214 or SP70585_1215 or SP70585_1216 | -
acetyl-CoA:enzyme N6-(dihydrolipoyl)lysine S-acetyltransferase | dihydrolipoylprotein + acetyl-CoA(4-) <=> CoA + [Dihydrolipoyllysine-residue acetyltransferase] S-acetyldihydrolipoyllysine | intracellular | 2.3.1.12 | SP70585_1214 or SP70585_1213 or SP70585_1215 or SP70585_1216 | -
R03270 | H(+) + [Dihydrolipoyllysine-residue acetyltransferase] S-acetyldihydrolipoyllysine + Thiamine diphosphate <=> 2-Hydroxyethyl-ThPP + Enzyme N6-(lipoyl)lysine | intracellular | 1.2.4.1 | SP70585_1215 or SP70585_1216 or SP70585_1213 or SP70585_1214 | -
pyruvate:thiamin diphosphate acetaldehydetransferase (decarboxylating) | H(+) + H(+) + pyruvate + Thiamine diphosphate <=> CO(2) + 2-Hydroxyethyl-ThPP | intracellular | 1.2.4.1, 2.2.1.6, 4.1.1.1 | SP70585_1215 or SP70585_1216 or SP70585_0514 or SP70585_0515 or SP70585_1213 or SP70585_1214 or MetaCyc_GH4U_1185_MONOMER or MetaCyc_GH4U_1186_MONOMER | -
pyruvate:ferredoxin 2-oxidoreductase (CoA-acetylating) | H(+) + CO(2) + reduced ferredoxin + acetyl-CoA(4-) <=> CoA + oxidized ferredoxin + pyruvate | intracellular | 1.2.7.-, 1.2.7.1 | SP70585_0313 or SP70585_0532 or SP70585_1213 or SP70585_1214 or SP70585_1215 or SP70585_1216 | -
ATP:pyruvate 2-O-phosphotransferase | pyruvate + ATP <=> H(+) + ADP + phosphoenolpyruvate | intracellular | 2.7.1.40 | SP70585_0936 or SP70585_2030 or MetaCyc_GH4U_920_MONOMER | -
ATP:oxaloacetate carboxy-lyase (transphosphorylating;phosphoenolpyruvate-forming) | CO(2) + ADP + phosphoenolpyruvate <=> ATP + oxaloacetate | intracellular | 4.1.1.49 | SP70585_1142 | -
GTP:oxaloacetate carboxy-lyase (adding GTP;phosphoenolpyruvate-forming) | H(+) + oxaloacetate + GTP <=> CO(2) + GDP(2-) + phosphoenolpyruvate | intracellular | 4.1.1.32 | SP70585_1142 | -
ITP:oxaloacetate carboxy-lyase (adding ITP; phosphoenolpyruvate-forming) | H(+) + CO(2) + phosphoenolpyruvate + IDP <=> ITP(3-) + oxaloacetate | intracellular | 4.1.1.32, 4.1.1.49 | SP70585_1142 | -
ATP:D-fructose-6-phosphate 1-phosphotransferase | H(+) + D-fructofuranose 1,6-bisphosphate(4-) + ADP <=> ATP + beta-D-fructofuranose 6-phosphate(2-) | intracellular | 2.7.1.11 | SP70585_0935 or MetaCyc_GH4U_919_MONOMER | -
alpha-D-Glucose 6-phosphate ketol-isomerase | beta-D-fructofuranose 6-phosphate(2-) <=> alpha-D-glucose 6-phosphate(2-) | intracellular | 5.3.1.9 | SP70585_2177 or MetaCyc_GH4U_2132_MONOMER | -
Protein-N(pai)-phosphohistidine:sugar N(pai)-phosphotransferase | 2 H(+) + alpha-D-glucose 6-phosphate(2-) + Protein histidine <=> D-glucopyranose + Protein N(pi)-phospho-L-histidine | intracellular | 2.7.1.69 | SP70585_0803 or SP70585_1723 | -
Protein-N(pai)-phosphohistidine:sugar N(pai)-phosphotransferase | 2 H(+) + arbutin 6-phosphate + Protein histidine <=> hydroquinone O-beta-D-glucopyranoside + Protein N(pi)-phospho-L-histidine | intracellular | 2.7.1.69 | SP70585_0803 | -
Protein-N(pai)-phosphohistidine:sugar N(pai)-phosphotransferase | 2 H(+) + salicin-6-phosphate + Protein histidine <=> salicin + Protein N(pi)-phospho-L-histidine | intracellular | 2.7.1.69 | SP70585_0803 | -
alpha-D-Glucose 1-phosphate 1,6-phosphomutase | alpha-D-glucose 6-phosphate(2-) <=> alpha-D-glucose 1-phosphate(2-) | intracellular | 5.4.2.10, 5.4.2.2, 5.4.2.5, 5.4.2.6, 5.4.2.8 | SP70585_1536 or MetaCyc_GH4U_1498_MONOMER | -
alpha-D-Glucose 6-phosphate ketol-isomerase | alpha-D-glucose 6-phosphate(2-) <=> beta-D-glucose 6-phosphate(2-) | intracellular | 5.1.3.15, 5.3.1.9 | SP70585_2177 | -
D-glucose-6-phosphate aldose-ketose-isomerase | beta-D-fructofuranose 6-phosphate(2-) <=> beta-D-glucose 6-phosphate(2-) | intracellular | 5.3.1.9 | SP70585_2177 or MetaCyc_GH4U_2132_MONOMER | -
ATP:beta-D-glucose 6-phosphotransferase | H(+) + beta-D-glucose 6-phosphate(2-) + ADP <=> beta-D-glucose + ATP | intracellular | 2.7.1.1, 2.7.1.2 | SP70585_0727 or MetaCyc_GH4U_1340_MONOMER or MetaCyc_GH4U_1675_MONOMER or MetaCyc_GH4U_713_MONOMER | -
D-glucose 1-epimerase | beta-D-glucose <=> alpha-D-glucose | intracellular | 5.1.3.3 | SP70585_0132 | -
ATP:alpha-D-glucose 6-phosphotransferase | H(+) + alpha-D-glucose 6-phosphate(2-) + ADP <=> ATP + alpha-D-glucose | intracellular | 2.7.1.1, 2.7.1.2 | SP70585_0727 | -
alpha-D-Glucose 6-phosphate phosphohydrolase | H2O + alpha-D-glucose 6-phosphate(2-) <=> phosphate + alpha-D-glucose | intracellular | 3.1.3.9 | SP70585_0727 | -
Polyphosphate:D-glucose 6-phosphotransferase | an oligophosphate + alpha-D-glucose <=> an oligophosphate + alpha-D-glucose 6-phosphate(2-) | intracellular | 2.7.1.63 | SP70585_0727 | -
Polyphosphate:D-glucose 6-phosphotransferase | beta-D-glucose + an oligophosphate <=> an oligophosphate + beta-D-glucose 6-phosphate(2-) | intracellular | 2.7.1.63 | SP70585_0727 | -
Arbutin 6-phosphate glucohydrolase | H2O + arbutin 6-phosphate <=> hydroquinone + beta-D-glucose 6-phosphate(2-) | intracellular | 3.2.1.86 | SP70585_0325 or SP70585_0367 or SP70585_0642 or SP70585_0781 or MetaCyc_GH4U_361_MONOMER or MetaCyc_GH4U_767_MONOMER | -
Salicin 6-phosphate glucohydrolase | H2O + salicin-6-phosphate <=> salicyl alcohol + beta-D-glucose 6-phosphate(2-) | intracellular | 3.2.1.86 | SP70585_0325 or SP70585_0367 or SP70585_0642 or SP70585_0781 or MetaCyc_GH4U_361_MONOMER or MetaCyc_GH4U_767_MONOMER | -
ADP:D-glucose 6-phosphotransferase | H(+) + AMP + beta-D-glucose 6-phosphate(2-) <=> beta-D-glucose + ADP | intracellular | 2.7.1.147 | SP70585_0727 | -
ADP:D-glucose 6-phosphotransferase | H(+) + AMP + alpha-D-glucose 6-phosphate(2-) <=> ADP + alpha-D-glucose | intracellular | 2.7.1.147 | SP70585_0727 | -
D-Fructose-1,6-bisphosphate 1-phosphohydrolase | H2O + D-fructofuranose 1,6-bisphosphate(4-) <=> beta-D-fructofuranose 6-phosphate(2-) + phosphate | intracellular | 3.1.3.11 | SP70585_0935 | -
ADP:D-fructose-6-phosphate 1-phosphotransferase | H(+) + AMP + D-fructofuranose 1,6-bisphosphate(4-) <=> ADP + beta-D-fructofuranose 6-phosphate(2-) | intracellular | 2.7.1.146 | SP70585_0935 | -

Genes: SP70585_0667, MetaCyc_GH4U_654_MONOMER, SP70585_0344, SP70585_1910, SP70585_2111, SP70585_2143, SP70585_1215, SP70585_1216, SP70585_0514, SP70585_0515, SP70585_1213, SP70585_1214, MetaCyc_GH4U_1185_MONOMER, MetaCyc_GH4U_1186_MONOMER, SP70585_1267, MetaCyc_GH4U_1237_MONOMER, SP70585_0936, SP70585_2030, MetaCyc_GH4U_920_MONOMER, SP70585_1199, MetaCyc_GH4U_1170_MONOMER, SP70585_0295, SP70585_1025, SP70585_1696, MetaCyc_GH4U_83_MONOMER, MetaCyc_GH4U_294_MONOMER, MetaCyc_GH4U_1005_MONOMER, MetaCyc_GH4U_1656_MONOMER, SP70585_2099, MetaCyc_GH4U_2056_MONOMER, SP70585_1615, MetaCyc_GH4U_1575_MONOMER, SP70585_0935, MetaCyc_GH4U_919_MONOMER, SP70585_0803, SP70585_1723, SP70585_2177, MetaCyc_GH4U_2132_MONOMER, SP70585_1536, MetaCyc_GH4U_1498_MONOMER, SP70585_0727, MetaCyc_GH4U_1340_MONOMER, MetaCyc_GH4U_1675_MONOMER, MetaCyc_GH4U_713_MONOMER, SP70585_0132, SP70585_0559, MetaCyc_GH4U_549_MONOMER, SP70585_0325, SP70585_0367, SP70585_0642, SP70585_0781, MetaCyc_GH4U_361_MONOMER, MetaCyc_GH4U_767_MONOMER, SP70585_1190, MetaCyc_GH4U_1162_MONOMER, SP70585_0313, SP70585_0532, SP70585_1142